SRR9222409.asm1 (Gibbons-Lab/2021_microbiome_course_data): Glutamate metabolism
Organism: an organism or community that the file does not name
9 reactions and 16 genes.
The model file names no subsystems; reactions are grouped by the subsystem or pathway that their identifiers have in BiGG, VMH, KEGG or MetaCyc, so a group may be only a fragment of its pathway.

reaction | equation | compartment | EC | gene rule | PMID
Glutaminase | L-Glutamine + H2O => L-Glutamate + Ammonium | periplasm | 1.4.1.13, 1.4.7.1, 3.5.1.2, 3.5.1.38, 4.3.3.6, 6.3.4.2, 6.3.5.2, 6.3.5.4, 6.3.5.5 | k141_10_2 | -
UDP N acetylglucosamine diphosphorylase | N-Acetyl-D-glucosamine 1-phosphate + H+ + UTP <=> Diphosphate + UDP-N-acetyl-D-galactosamine | cytosol | 2.7.7.23 | k141_34_36 | -
Glutamine synthetase | ATP + L-Glutamate + Ammonium => ADP + L-Glutamine + H+ + Phosphate | cytosol | 6.3.1.2 | k141_111_25 | -
Glutaminase | L-Glutamine + H2O => L-Glutamate + Ammonium | cytosol | 1.4.1.13, 1.4.7.1, 3.5.1.2, 3.5.1.38, 4.3.3.6, 6.3.4.2, 6.3.5.2, 6.3.5.4, 6.3.5.5 | k141_15_17 or k141_24_150 or k141_55_19 or k141_55_20 or k141_75_39 or k141_93_43 | -
Glutamate Decarboxylase | L-Glutamate + H+ => 4-Aminobutanoate + CO2 | cytosol | 4.1.1.15 | k141_15_16 or k141_24_209 | -
Glutamate dehydrogenase  NAD | L-Glutamate + H2O + NAD+ <=> 2-Oxoglutarate + H+ + NADH + Ammonium | cytosol | 1.4.1.2, 1.4.1.3, 1.4.1.4 | k141_83_40 | -
Glutamate dehydrogenase (NADP) | L-Glutamate + H2O + NADP+ <=> 2-Oxoglutarate + H+ + NADPH + Ammonium | cytosol | 1.4.1.13, 1.4.1.3, 1.4.1.4 | k141_83_35 or k141_83_40 or (k141_93_43 and k141_99_35) | -
Glutamate synthase  NADH2 | 2-Oxoglutarate + L-Glutamine + H+ + NADH => 2 L-Glutamate + NAD+ | cytosol | 1.4.1.14 | k141_83_234 or k141_93_43 or k141_99_35 or (k141_99_35 and k141_99_36) | -
Glutamate synthase (NADPH) | 2-Oxoglutarate + L-Glutamine + H+ + NADPH => 2 L-Glutamate + NADP+ | cytosol | 1.4.1.13 | k141_83_234 or k141_93_43 or k141_99_35 or (k141_93_43 and k141_99_35) or (k141_99_35 and k141_99_36) | -

Genes: k141_111_25, k141_15_16, k141_24_209, k141_83_40, k141_83_35, k141_93_43, k141_99_35, k141_15_17, k141_24_150, k141_55_19, k141_55_20, k141_75_39, k141_10_2, k141_83_234, k141_99_36, k141_34_36